Nucleotide sugar metabolism in Streptococcus sanguinis SK355
Subsystem of AGORA2 Streptococcus sanguinis SK355, a genome-scale metabolic model of Streptococcus sanguinis SK355, version 2.01. It holds 4 reactions and 9 genes.

1. CDP-3,6-dideoxy-D-glucose 2-epimerase (DDOGE)
   CDP-3,6-dideoxy-D-glucose <-> CDP-3,6-dideoxy-D-mannose  (cytosol)
   Genes: HMPREF9389_RS07550 or WP_002928910.1

2. Glucose-1-Phosphate Thymidylyltransferase (G1PTT), EC 2.7.7.24
   dTTP + D-Glucose 1-phosphate + H+ -> dTDP-glucose(2-) + Diphosphate  (cytosol)
   Genes: WP_002897349.1 or HMPREF9389_RS01860

3. DTDPglucose 4, 6-Dehydratase (TDPGDH), EC 4.2.1.46
   dTDP-glucose(2-) -> dTDP-4-dehydro-6-deoxy-alpha-D-glucose(2-) + H2O  (cytosol)
   Genes: WP_002930848.1 or HMPREF9389_RS09290 or HMPREF9389_RS01870

4. ATP:D-ribose-5-phosphate 1-phosphotransferase (R5PPT)
   ATP + alpha-D-Ribose 5-phosphate <-> ADP + H+ + D-Ribose 1,5-bisphosphate  (cytosol)
   Genes: WP_002930429.1 or HMPREF9389_RS03035

Genes: HMPREF9389_RS07550, WP_002928910.1, WP_002897349.1, HMPREF9389_RS01860, WP_002930429.1, HMPREF9389_RS03035, WP_002930848.1, HMPREF9389_RS09290, HMPREF9389_RS01870